SRR22360834_bin.7 (ParkinsonLab/Chicken_microbiome): pentose phosphate pathway (non-oxidative branch) II
Organism: an organism or community that the file does not name
6 reactions and 2 genes.

reaction | equation | compartment | EC | gene rule | PMID
diphosphate:D-fructose-6-phosphate 1-phosphotransferase | PPi + D-fructose-6-phosphate => H+ + Phosphate + D-fructose-1,6-bisphosphate | cytosol | 2.7.1.90 | k141_61185_228_1367 | -
D-fructose-1,6-bisphosphate D-glyceraldehyde-3-phosphate-lyase (glycerone-phosphate-forming) | D-fructose-1,6-bisphosphate <=> Glycerone-phosphate + Glyceraldehyde3-phosphate | cytosol | 4.1.2.13, 4.1.2.7 | k141_26815_2447_1527 | -
Sedoheptulose 1,7-bisphosphate D-glyceraldehyde-3-phosphate-lyase | Sedoheptulose 1,7-bisphosphate <=> Glycerone-phosphate + D-Erythrose4-phosphate | cytosol | 4.1.2.13, 4.1.2.7 | k141_26815_2447_1527 | -
D-Fructose 1-phosphate D-glyceraldehyde-3-phosphate-lyase | D-fructose-1-phosphate <=> Glycerone-phosphate + D-Glyceraldehyde | cytosol | 4.1.2.13, 4.1.2.7 | k141_26815_2447_1527 | -
beta-D-fructose-1,6-bisphosphate D-glyceraldehyde-3-phosphate-lyase (glycerone-phosphate-forming) | 1,6-di-O-phosphonato-beta-D-fructofuranose <=> Glycerone-phosphate + Glyceraldehyde3-phosphate | cytosol | 4.1.2.13, 4.1.2.7 | k141_26815_2447_1527 | -
diphosphate:beta-D-fructose-6-phosphate 1-phosphotransferase | PPi + 6-O-phosphonato-beta-D-fructofuranose => H+ + Phosphate + 1,6-di-O-phosphonato-beta-D-fructofuranose | cytosol | 2.7.1.90 | k141_61185_228_1367 | -

Genes: k141_61185_228_1367, k141_26815_2447_1527